Cyanoamino acid metabolism in Rhodopseudomonas palustris (strain TIE-1)
Subsystem of Path2Models BMID000000140819, a genome-scale metabolic model of Rhodopseudomonas palustris (strain TIE-1). It holds 13 reactions and 20 genes.
The model assigns no subsystems; reactions are grouped by the KEGG pathway of their KEGG reaction, so a group may be only a fragment of its pathway. Arrows are two-way because the pipeline did not curate directions.

- (6R)-5,10-methylenetetrahydrofolate + H2O + glycine ⇌ L-serine + (6S)-5,6,7,8-tetrahydrofolate in the intracellular. 5,10-Methylenetetrahydrofolate:glycine hydroxymethyltransferase (EC 2.1.2.1), encoded by Rpal_3004 or Rpal_3135 or Rpal_4373 or MetaCyc_GHPC_1791_MONOMER or MetaCyc_GHPC_3033_MONOMER or MetaCyc_GHPC_3165_MONOMER.
- H(+) + 2 H2O + alpha-aminopropionitrile ⇌ NH4(+) + alanine in the intracellular. alpha-Aminopropiononitrile aminohydrolase (EC 3.5.5.1), encoded by Rpal_4645.
- 2 H2O + gamma-Amino-gamma-cyanobutanoate ⇌ NH4(+) + glutamate(1-) in the intracellular. gamma-Amino-gamma-cyanobutanoate aminohydrolase (EC 3.5.5.1), encoded by Rpal_4645.
- formamide + H2O ⇌ NH4(+) + formate in the intracellular. Formamide amidohydrolase (EC 3.5.1.49), encoded by Rpal_1448 or Rpal_2134 or MetaCyc_GHPC_2689_MONOMER or MetaCyc_GHPC_1463_MONOMER or MetaCyc_GHPC_2152_MONOMER.
- H(+) + diphosphate(3-) + AMP + L-asparagine zwitterion ⇌ NH4(+) + ATP + L-aspartate(1-) in the intracellular. L-aspartate:ammonia ligase (AMP-forming) (EC 6.3.1.1, 6.3.5.4), encoded by Rpal_4592 or MetaCyc_GHPC_4635_MONOMER.
- NH4(+) + L-aspartate(1-) ⇌ L-asparagine zwitterion + H2O in the intracellular. L-Asparagine amidohydrolase (EC 3.5.1.1, 3.5.1.38, 3.5.5.4), encoded by Rpal_4592.
- H2O + gamma-Glutamyl-beta-cyanoalanine ⇌ H(+) + 3-cyano-L-alaninate + L-glutamate in the intracellular. (5-Glutamyl)-peptide:amino-acid 5-glutamyltransferase (EC 2.3.2.2), encoded by Rpal_0026 or Rpal_0844 or Rpal_2575 or Rpal_4906.
- H2O + gamma-glutamyl-beta-aminopropiononitrile ⇌ β-aminopropionitrile + L-glutamate in the intracellular. gamma-Glutamyl-beta-aminopropiononitrile amidohydrolase (EC 2.3.2.2), encoded by Rpal_0026 or Rpal_0844 or Rpal_2575 or Rpal_4906.
- H2O + linamarin ⇌ beta-D-glucose + 2-hydroxy-2-methylpropanenitrile in the intracellular. RXN-5341.c (EC 3.2.1.21), encoded by Rpal_1936 or MetaCyc_GHPC_1954_MONOMER.
- beta-D-glucose + (2R)-2-hydroxy-2-methylbutanenitrile ⇌ lotaustralin + H2O in the intracellular. RXN-9674.c (EC 3.2.1.21), encoded by Rpal_1936 or MetaCyc_GHPC_1954_MONOMER.
- H2O + dhurrin ⇌ beta-D-glucose + (S)-4-hydroxymandelonitrile in the intracellular. RXN-9588.c (EC 3.2.1.-, 3.2.1.21), encoded by Rpal_1936.
- H2O + (R)-amygdalin ⇌ (R)-prunasin + D-glucopyranose in the intracellular. amygdalin beta-glucosidase (EC 3.2.1.117, 3.2.1.21), encoded by Rpal_1936.
- H2O + (R)-prunasin ⇌ mandelonitrile + D-glucopyranose in the intracellular. (R)-Prunasin beta-D-glucohydrolase (EC 3.2.1.118, 3.2.1.21), encoded by Rpal_1936.